SRR9219842.asm1 (Gibbons-Lab/2021_microbiome_course_data): PEP-dependent transporter
Organism: an organism or community that the file does not name
5 reactions and 15 genes.
The model file names no subsystems; reactions are grouped by the subsystem or pathway that their identifiers have in BiGG, VMH, KEGG or MetaCyc, so a group may be only a fragment of its pathway.

1. CELLBpts_2
   Cellobiose [extracellular space] + 2 H+ [cytosol] + Phosphoenolpyruvate [cytosol] => Cellobiose 6 phosphate C12H21O14P [cytosol] + Pyruvate [cytosol]
   Genes: k141_436_150 or (k141_436_149 and k141_436_150) or (k141_1136_160 and k141_1136_161 and k141_436_151) or (k141_1136_160 and k141_1136_162 and k141_436_150)

2. DACHpts
   Diacetylchitobiose [extracellular space] + Phosphoenolpyruvate [cytosol] => Diacetylchitobiose-6-phosphate [cytosol] + Pyruvate [cytosol]
   Genes: k141_1136_161 and k141_1136_162 and k141_436_149

3. GLCADpts
   Alpha D-glucose [extracellular space] + Phosphoenolpyruvate [cytosol] => Alpha-D-glucose 6 phosphate [cytosol] + Pyruvate [cytosol]
   Genes: k141_1202_55 or k141_605_26 or (k141_436_94 and k141_720_15) or (k141_605_26 and k141_720_15)

4. D-sorbitol transport via PEP:Pyr PTS (SBTpts)
   Phosphoenolpyruvate [cytosol] + D-Sorbitol [extracellular space] => Pyruvate [cytosol] + D-Sorbitol 6-phosphate [cytosol]
   Genes: k141_720_14 or (k141_1201_44 and k141_1201_45) or (k141_1201_43 and k141_1201_44 and k141_1201_45)

5. TGTpts
   Phosphoenolpyruvate [cytosol] + Tagatose [extracellular space] => Pyruvate [cytosol] + D-Tagatose 6-phosphate [cytosol]
   Genes: k141_768_34